One subsystem of AGORA2 Eisenbergiella nov ERR2221109, a genome-scale metabolic model of Eisenbergiella nov ERR2221109, version 2.01: 14 reactions and 9 genes.

- Glyceraldehyde 3-phosphate + H+ + Pyruvate → CO2 + 1-deoxy-D-xylulose 5-phosphate in the cytosol. 1-deoxy-D-xylulose 5-phosphate synthase (EC 4.1.3.37), encoded by ERR2221109.contigs.RAST.CDS.6615.
- 1-deoxy-D-xylulose 5-phosphate + H+ + NADPH ⇌ 2-C-methyl-D-erythritol 4-phosphate + NADP+ in the cytosol. 1-deoxy-D-xylulose reductoisomerase, reversible (EC 1.1.1.267), encoded by ERR2221109.contigs.RAST.CDS.4816.
- 2-C-methyl-D-erythritol 4-phosphate + CTP + H+ → 4-(cytidine 5-diphospho)-2-C-methyl-D-erythritol + Diphosphate in the cytosol. 2-C-methyl-D-erythritol 4-phosphate cytidylyltransferase (EC 2.7.7.60), encoded by ERR2221109.contigs.RAST.CDS.3487.
- 4-(cytidine 5-diphospho)-2-C-methyl-D-erythritol + ATP → 2-phospho-4-(cytidine 5-diphospho)-2-C-methyl-D-erythritol + ADP + H+ in the cytosol. 4-(cytidine 5-diphospho)-2-C-methyl-D-erythritol kinase (EC 2.7.1.148), encoded by ERR2221109.contigs.RAST.CDS.1717.
- 2-phospho-4-(cytidine 5-diphospho)-2-C-methyl-D-erythritol → 2-C-methyl-D-erythritol 2,4-cyclodiphosphate + CMP in the cytosol. 2-C-methyl-D-erythritol 2,4-cyclodiphosphate synthase (EC 4.6.1.12), encoded by ERR2221109.contigs.RAST.CDS.392.
- 2-C-methyl-D-erythritol 2,4-cyclodiphosphate + NADH → 1-hydroxy-2-methyl-2-(E)-butenyl 4-diphosphate + H2O + NAD+ in the cytosol. 2C-methyl-D-erythritol 2,4 cyclodiphosphate dehydratase (EC 1.17.7.1), encoded by ERR2221109.contigs.RAST.CDS.6565.
- 1-hydroxy-2-methyl-2-(E)-butenyl 4-diphosphate + H+ + NADH → Dimethylallyl diphosphate + H2O + NAD+ in the cytosol. 1-hydroxy-2-methyl-2-(E)-butenyl 4-diphosphate reductase (dmpp) (EC 1.17.1.2), encoded by ERR2221109.contigs.RAST.CDS.6450 or ERR2221109.contigs.RAST.CDS.6449.
- 1-hydroxy-2-methyl-2-(E)-butenyl 4-diphosphate + H+ + NADPH ⇌ Dimethylallyl diphosphate + H2O + NADP+ in the cytosol. 4-hydroxy-3-methylbut-2-enyl diphosphate reductase (NADP), reversible (EC 1.17.1.2), encoded by ERR2221109.contigs.RAST.CDS.6449 or ERR2221109.contigs.RAST.CDS.6450.
- 1-hydroxy-2-methyl-2-(E)-butenyl 4-diphosphate + H+ + NADH → H2O + Isopentenyl diphosphate + NAD+ in the cytosol. 1-hydroxy-2-methyl-2-(E)-butenyl 4-diphosphate reductase (ipdp) (EC 1.17.1.2), encoded by ERR2221109.contigs.RAST.CDS.6450 or ERR2221109.contigs.RAST.CDS.6449.
- 2-trans,6-trans,10-trans-geranylgeranyl diphosphate(3-) + Isopentenyl diphosphate → all-trans-Pentaprenyl diphosphate + Diphosphate in the cytosol. geranylgeranyltranstransferase (EC 2.5.1.81), encoded by ERR2221109.contigs.RAST.CDS.633.
- Isopentenyl diphosphate + all-trans-Pentaprenyl diphosphate → all-trans-Hexaprenyl diphosphate + Diphosphate in the cytosol. trans-pentaprenyltranstransferase (EC 2.5.1.90), encoded by ERR2221109.contigs.RAST.CDS.633.
- all-trans-Hexaprenyl diphosphate + Isopentenyl diphosphate → all-trans-Heptaprenyl diphosphate + Diphosphate in the cytosol. trans-hexaprenyltranstransferase (EC 2.5.1.30), encoded by ERR2221109.contigs.RAST.CDS.633 and unknown gene.
- all-trans-Heptaprenyl diphosphate + Isopentenyl diphosphate → all-trans-Octaprenyl diphosphate + Diphosphate in the cytosol. all-trans-Heptaprenyltransferase (EC 2.5.1.90), no gene assigned.
- 1-hydroxy-2-methyl-2-(E)-butenyl 4-diphosphate + H+ + NADPH → H2O + Isopentenyl diphosphate + NADP+ in the cytosol. isopentenyl-diphosphateNAD(P)+ oxidoreductase (EC 1.17.1.2), encoded by ERR2221109.contigs.RAST.CDS.6449 or ERR2221109.contigs.RAST.CDS.6450.

Genes: ERR2221109.contigs.RAST.CDS.1717, ERR2221109.contigs.RAST.CDS.6450, ERR2221109.contigs.RAST.CDS.6449, ERR2221109.contigs.RAST.CDS.4816, ERR2221109.contigs.RAST.CDS.6615, ERR2221109.contigs.RAST.CDS.633, ERR2221109.contigs.RAST.CDS.6565, ERR2221109.contigs.RAST.CDS.392, ERR2221109.contigs.RAST.CDS.3487

Subsystem: Terpenoid backbone biosynthesis